One subsystem of AGORA2 Salmonella enterica subsp enterica serovar Newport str CVM 35199, a genome-scale metabolic model of Salmonella enterica subsp enterica serovar Newport str CVM 35199, version 2.01: 20 reactions and 38 genes.

reaction | equation | compartment | EC | gene rule | PMID
Aminoacetone:Oxygen Oxidoreductase (Deaminating) (Flavin-Containing) | ammonioacetone + H2O + O2 -> Hydrogen peroxide + methylglyoxal + Ammonium | cytosol | 1.4.3.21, 1.4.3.4, 1.4.3.6 | WP_001094307.1 | -
aspartate kinase, irreversible | L-aspartate + ATP -> 4-Phospho-L-aspartate + ADP | cytosol | - | 789643.3.243.peg or 789643.3.3214.peg or 789643.3.3602.peg | -
aspartate-semialdehyde dehydrogenase | L-Aspartate 4-semialdehyde + NADP+ + phosphate <-> 4-Phospho-L-aspartate + H+ + NADPH | cytosol | 1.2.1.11 | 789643.3.1384_2.peg or 789643.3.3882_2.peg | -
choline dehydrogenase | Choline + NAD+ -> betaine aldehyde + H+ + NADH | cytosol | 1.1.1.-, 1.1.1.1 | SEEN199_RS38155 or SEEN199_RS37280 or WP_000152557.1 or SEEN199_RS28775 or WP_000864928.1 or SEEN199_RS39845 | -
homoserine dehydrogenase (NADH) | L-homoserine + NAD+ <-> L-Aspartate 4-semialdehyde + H+ + NADH | cytosol | 1.1.1.3 | 789643.3.243_1.peg or 789643.3.3214_1.peg | -
homoserine dehydrogenase (NADPH) | L-homoserine + NADP+ <-> L-Aspartate 4-semialdehyde + H+ + NADPH | cytosol | 1.1.1.3 | 789643.3.243.peg or 789643.3.3214.peg | -
homoserine kinase | ATP + L-homoserine -> ADP + H+ + O-phosphonato-L-homoserine(2-) | cytosol | 2.7.1.39 | 789643.3.3213_6.peg | -
Threonine Synthase | H2O + O-phosphonato-L-homoserine(2-) -> phosphate + L-threonine | cytosol | 4.2.3.1 | 789643.3.3212.peg | -
Threonine aldolase | L-threonine -> Acetaldehyde + Glycine | cytosol | - | 789643.3.1101.peg | -
glycine-cleavage complex | Glycine + H+ + Lipoylprotein -> S-Aminomethyldihydrolipoylprotein + CO2 | cytosol | 1.4.4.2 | SEEN199_RS33485 or WP_001266937.1 | -
glycine cleavage complex | S-Aminomethyldihydrolipoylprotein + 5,6,7,8-Tetrahydrofolate -> Dihydrolipolprotein + 5,10-Methylenetetrahydrofolate + Ammonium | cytosol | 2.1.2.10 | (SEEN199_RS33475 and SEEN199_RS33480) or (SEEN199_RS30110 or WP_001028593.1) | -
glycine-cleavage complex | Dihydrolipolprotein + NAD+ -> H+ + Lipoylprotein + NADH | cytosol | 1.8.1.4 | (SEEN199_RS33480 and SEEN199_RS33485) or (unknown gene and SEEN199_RS33480 and unknown gene) or WP_000972957.1 | -
Glycine Hydroxymethyltransferase, Reversible | L-serine + 5,6,7,8-Tetrahydrofolate <-> Glycine + H2O + 5,10-Methylenetetrahydrofolate | cytosol | 2.1.2.1 | 789643.3.2771.peg | -
glycine C-acetyltransferase irreversible | Acetyl-CoA + Glycine -> L-2-amino-3-oxobutanoic acid + CoA | cytosol | - | 789643.3.1144_4.peg | -
L-threonine dehydrogenase | NAD+ + L-threonine -> L-2-amino-3-oxobutanoic acid + H+ + NADH | cytosol | 1.1.1.103 | 789643.3.1143.peg | -
L-Threonine Deaminase | L-threonine -> 2-Oxobutanoate + Ammonium | cytosol | 4.3.1.19 | 789643.3.1774_2.peg or 789643.3.78_3.peg | -
O-carbamoyl-L-serine ammonia-lyase (decarboxylating; pyruvate-forming) | H2O + H+ + O-Carbamoyl-L-serine <-> CO2 + 2 Ammonium + Pyruvate | cytosol | - | WP_001532999.1 or WP_000626384.1 or WP_000624272.1 | -
Phosphoserine Transaminase | 3-phosphonatooxypyruvate(3-) + L-glutamate -> 2-Oxoglutarate + O-Phospho-L-serine | cytosol | 2.6.1.52 | 789643.3.4077_2.peg | -
Phosphoserine Phosphatase (L-Serine) | H2O + O-Phospho-L-serine -> phosphate + L-serine | cytosol | 3.1.3.3 | 789643.3.3236_4.peg or 789643.3.3237_4.peg or 789643.3.871_4.peg | -
d_Serine deaminase | D-serine -> Ammonium + Pyruvate | cytosol | 4.3.1.18 | WP_000427999.1 or SEEN199_RS30000 | -

Genes: WP_001094307.1, 789643.3.1384_2.peg, 789643.3.3882_2.peg, 789643.3.243.peg, 789643.3.3214.peg, 789643.3.3602.peg, SEEN199_RS38155, SEEN199_RS37280, WP_000152557.1, SEEN199_RS28775, WP_000864928.1, SEEN199_RS39845, SEEN199_RS33485, WP_001266937.1, SEEN199_RS33475, SEEN199_RS33480, SEEN199_RS30110, WP_001028593.1, WP_000972957.1, 789643.3.2771.peg, 789643.3.1144_4.peg, 789643.3.243_1.peg, 789643.3.3214_1.peg, 789643.3.3213_6.peg, WP_001532999.1, WP_000626384.1, WP_000624272.1, 789643.3.4077_2.peg, 789643.3.3236_4.peg, 789643.3.3237_4.peg, 789643.3.871_4.peg, WP_000427999.1, SEEN199_RS30000, 789643.3.1101.peg, 789643.3.1143.peg, 789643.3.1774_2.peg, 789643.3.78_3.peg, 789643.3.3212.peg

Subsystem: Glycine, serine, alanine, and threonine metabolism